Tyrosine, Tryptophan, and Phenylalanine Metabolism in an organism or community that the file does not name
Subsystem of ST32122_grampos_2022gapclosed (jeremymchacon/comets_protocols), a genome-scale metabolic model of an organism or community that the file does not name. It holds 22 reactions and 32 genes.
The model file names no subsystems; reactions are grouped by the subsystem or pathway that their identifiers have in BiGG, VMH, KEGG or MetaCyc, so a group may be only a fragment of its pathway.

1. 3-deoxy-D-arabino-heptulosonate 7-phosphate synthetase, EC 2.5.1.54
   D-Erythrose 4-phosphate + H2O + Phosphoenolpyruvate -> 2-Dehydro-3-deoxy-D-arabino-heptonate 7-phosphate + Phosphate  (cytosol)
   Genes: ST2767719583

2. 3-dehydroquinate synthase, EC 4.2.3.4
   2-Dehydro-3-deoxy-D-arabino-heptonate 7-phosphate -> 3-Dehydroquinate + Phosphate  (cytosol)
   Genes: ST2767720488

3. 3-dehydroquinate dehydratase, irreversible, EC 4.2.1.10
   3-Dehydroquinate -> 3-Dehydroshikimate + H2O  (cytosol)
   Genes: ST2767719781

4. Shikimate dehydrogenase, EC 1.1.1.282
   3-Dehydroshikimate + H+ + NADPH <-> NADP+ + Shikimate  (cytosol)
   Genes: G_ST2767714346 or ST2767720485

5. Shikimate kinase, EC 2.7.1.71
   ATP + Shikimate -> ADP + H+ + Shikimate 5-phosphate  (cytosol)
   Genes: ST2767720487

6. 3-phosphoshikimate 1-carboxyvinyltransferase, EC 2.5.1.19
   Phosphoenolpyruvate + Shikimate 5-phosphate <-> 5-O-(1-Carboxyvinyl)-3-phosphoshikimate + Phosphate  (cytosol)
   Genes: G_ST2767716117 or ST2767718769 or ST2767720032

7. Chorismate synthase, EC 4.2.3.5
   5-O-(1-Carboxyvinyl)-3-phosphoshikimate -> Chorismate + Phosphate  (cytosol)
   Genes: ST2767720486

8. Anthranilate synthase, EC 4.1.3.27
   Chorismate + L-Glutamine -> Anthranilate + L-Glutamate + H+ + Pyruvate  (cytosol)
   Genes: G_ST2767719581 or ST2767719662 or ST2767720239

9. Anthranilate phosphoribosyltransferase, EC 2.4.2.18
   Anthranilate + 5-Phospho-alpha-D-ribose 1-diphosphate -> Diphosphate + N-(5-Phospho-D-ribosyl)anthranilate  (cytosol)
   Genes: G_ST2767719554 or ST2767719581

10. Phosphoribosylanthranilate isomerase (irreversible), EC 5.3.1.24
   N-(5-Phospho-D-ribosyl)anthranilate -> 1-(2-Carboxyphenylamino)-1-deoxy-D-ribulose 5-phosphate  (cytosol)
   Genes: ST2767719655

11. Indole-3-glycerol-phosphate synthase, EC 4.1.1.48
   1-(2-Carboxyphenylamino)-1-deoxy-D-ribulose 5-phosphate + H+ -> C'-(3-Indolyl)-glycerol 3-phosphate + CO2 + H2O  (cytosol)
   Genes: ST2767719666

12. Tryptophan synthase (indoleglycerol phosphate), EC 4.2.1.20
   C'-(3-Indolyl)-glycerol 3-phosphate + L-Serine -> Glyceraldehyde 3-phosphate + H2O + L-Tryptophan  (cytosol)
   Genes: G_ST2767719667 and ST2767719668

13. Tryptophanase (L-tryptophan), EC 4.1.99.1
   H2O + L-Tryptophan <-> Indole + Ammonium + Pyruvate  (cytosol)
   Genes: ST2767714128

14. Tryptophan synthase (indole), EC 4.2.1.20
   Indole + L-Serine -> H2O + L-Tryptophan  (cytosol)
   Genes: G_ST2767719667 and ST2767719668

15. Tryptophan synthase (indoleglycerol phosphate), EC 4.2.1.20
   C'-(3-Indolyl)-glycerol 3-phosphate -> Glyceraldehyde 3-phosphate + Indole  (cytosol)
   Genes: G_ST2767719667 and ST2767719668

16. Phenylalanine transaminase, EC 2.6.1.9
   2-Oxoglutarate + L-Phenylalanine <-> L-Glutamate + Phenylpyruvate  (cytosol)
   Genes: G_ST2767714509 or ST2767714842 or ST2767716204 or ST2767716729 or ST2767716906

17. Tyrosine transaminase, EC 2.6.1.1, 2.6.1.5, 2.6.1.57
   2-Oxoglutarate + L-Tyrosine <-> 3-(4-Hydroxyphenyl)pyruvate + L-Glutamate  (cytosol)
   Genes: G_ST2767714509 or ST2767714842 or ST2767716204 or ST2767716729

18. Chorismate mutase, EC 5.4.99.5
   Chorismate -> Prephenate  (cytosol)
   Genes: G_ST2767719706 or ST2767720031

19. Prephenate dehydrogenase, EC 1.3.1.12
   NAD+ + Prephenate -> 3-(4-Hydroxyphenyl)pyruvate + CO2 + NADH  (cytosol)
   Genes: G_ST2767714510 or ST2767719706 or ST2767720032

20. Prephenate dehydratase, EC 4.2.1.91
   H+ + Prephenate -> CO2 + H2O + Phenylpyruvate  (cytosol)
   Genes: ST2767717618

21. Quinate dehydrogenase, EC 1.1.1.282
   NAD+ + Quinate <-> 3-Dehydroquinate + 2 H+ + NADH  (cytosol)
   Genes: ST2767714346

22. Indole 3 pyruvate decarboxylase, EC 4.1.1.74
   H+ + Indolepyruvate <-> CO2 + Indole 3 acetaldehyde  (cytosol)
   Genes: ST2767718127